Organism: Methylobacterium mesophilicum SR1.6/6
Category: Metabolic
Propagated by homology from PW000815

Summary:
The biosynthesis of L-tryptophan begins with L-glutamine interacting with a chorismate through a anthranilate synthase which results in a L-glutamic acid, a pyruvic acid, a hydrogen ion and a 2-aminobenzoic acid. The aminobenzoic acid interacts with a phosphoribosyl pyrophosphate through an anthranilate synthase component II resulting in a pyrophosphate and a N-(5-phosphoribosyl)-anthranilate. The latter compound is then metabolized by an indole-3-glycerol phosphate synthase / phosphoribosylanthranilate isomerase resulting in a 1-(o-carboxyphenylamino)-1-deoxyribulose 5'-phosphate. This compound then interacts with a hydrogen ion through a indole-3-glycerol phosphate synthase / phosphoribosylanthranilate isomerase resulting in the release of carbon dioxide, a water molecule and a (1S,2R)-1-C-(indol-3-yl)glycerol 3-phosphate. The latter compound then interacts with a D-glyceraldehyde 3-phosphate and an Indole. The indole interacts with an L-serine through a tryptophan synthase, β subunit dimer resulting in a water molecule and an L-tryptophan. The metabolism of L-tryptophan starts with L-tryptophan being dehydrogenated by a tryptophanase / L-cysteine desulfhydrase resulting in the release of a hydrogen ion, an Indole and a 2-aminoacrylic acid. The latter compound is isomerized into a 2-iminopropanoate. This compound then interacts with a water molecule and a hydrogen ion spontaneously resulting in the release of an Ammonium and a pyruvic acid. The pyruvic acid then interacts with a coenzyme A through a NAD driven pyruvate dehydrogenase complex resulting in the release of a NADH, a carbon dioxide and an Acetyl-CoA

Pathway: Tryptophan Metabolism (PW684927)